SRR22360836_bin.2 (ParkinsonLab/Chicken_microbiome): L-asparagine biosynthesis III (tRNA-dependent)
Organism: an organism or community that the file does not name
3 reactions and 2 genes.

1. L-Glutamine amidohydrolase, EC 6.3.5.4
   H2O + L-Glutamine => NH3 + L-Glutamate  (cytosol)
   Genes: k141_41119_11409_9631

2. L-Aspartate:tRNAAsn ligase (AMP-forming), EC 6.1.1.23
   ATP + L-Aspartate + tRNA(Asn) => PPi + H+ + AMP + Asp-tRNA(Asn)  (cytosol)
   Genes: k141_36615_5031_3298

3. L-Aspartate:tRNA(Asp) ligase (AMP-forming), EC 6.1.1.23
   ATP + L-Aspartate + tRNA(Asp) <=> PPi + H+ + AMP + L-Aspartyl-tRNA(Asp)  (cytosol)
   Genes: k141_36615_5031_3298

Genes: k141_41119_11409_9631, k141_36615_5031_3298